Butirosin and neomycin biosynthesis in Azoarcus sp. (strain BH72)
Subsystem of Path2Models BMID000000140289, a genome-scale metabolic model of Azoarcus sp. (strain BH72). It holds 1 reaction and 2 genes.
The model assigns no subsystems; reactions are grouped by the KEGG pathway of their KEGG reaction, so a group may be only a fragment of its pathway. Arrows are two-way because the pipeline did not curate directions.

1. ATP:D-glucose 6-phosphotransferase (MNXR2720_i), EC 2.7.1.1, 2.7.1.2
   H(+) + beta-D-glucose 6-phosphate(2-) + ADP <-> ATP + D-glucopyranose  (intracellular)
   Genes: azo1800 or azo2313